One subsystem of SRR9219873.asm1 (Gibbons-Lab/2021_microbiome_course_data), a genome-scale metabolic model of an organism or community that the file does not name: 105 reactions and 117 genes.
The model file names no subsystems; reactions are grouped by the subsystem or pathway that their identifiers have in BiGG, VMH, KEGG or MetaCyc, so a group may be only a fragment of its pathway.

1. Arsenate reductase, EC 1.20.4.1
   Arsenate + 2 Reduced glutathione + 2 H+ -> Arsenite + Oxidized glutathione + H2O  (cytosol)
   Genes: k141_116_229 or (k141_128_37 and k141_24_26)

2. Calcium (Ca+2) transport out via proton antiport (periplasm)
   Calcium [cytosol] + H+ [periplasm] -> Calcium [periplasm] + H+ [cytosol]
   Genes: k141_37_53

3. Calcium / sodium antiporter (1:1)
   Calcium [cytosol] + Sodium [periplasm] <-> Calcium [periplasm] + Sodium [cytosol]
   Genes: k141_109_72

4. Coprogen(Fe(III)) reductase
   2 Coprogen + Reduced FMN -> 2 Coprogen unloaded (no Fe(III)) + 2 Fe2+ + FMN C17H19N4O9P + 2 H+  (cytosol)

5. Coprogen unloaded secretion
   Coprogen unloaded (no Fe(III)) [cytosol] + H+ [periplasm] -> Coprogen unloaded (no Fe(III)) [periplasm] + H+ [cytosol]

6. Coprogen unloaded secretion (extracellular)
   Coprogen unloaded (no Fe(III)) [periplasm] + H+ [periplasm] -> Coprogen unloaded (no Fe(III)) [extracellular space] + H+ [cytosol]

7. Iron (Fe+2) transport out via proton antiport (periplasm)
   Fe2+ [cytosol] + H+ [periplasm] -> Fe2+ [periplasm] + H+ [cytosol]
   Genes: k141_73_45

8. Iron (II) transport via ABC system (periplasm)
   ATP [cytosol] + Fe2+ [periplasm] + H2O [cytosol] -> ADP [cytosol] + Fe2+ [cytosol] + H+ [cytosol] + Phosphate [cytosol]
   Genes: k141_24_130 or (k141_50_65 and k141_50_66 and k141_50_67 and k141_50_68)

9. Iron (II) transport in via proton symport (periplasm)
   Fe2+ [periplasm] + H+ [periplasm] -> Fe2+ [cytosol] + H+ [cytosol]
   Genes: k141_116_127

10. Iron (+2) transport in via permease (no H+)
   Fe2+ [periplasm] -> Fe2+ [cytosol]
   Genes: k141_46_81

11. Ferroxidase, EC 1.16.3.1
   4 Fe2+ + 4 H+ + O2 -> 4 Iron (Fe3+) + 2 H2O  (periplasm)
   Genes: k141_101_295 or k141_115_45

12. Iron (III) transport via ABC system (periplasm to cytoplasm), EC 3.6.3.30
   ATP [cytosol] + Iron (Fe3+) [periplasm] + H2O [cytosol] -> ADP [cytosol] + Iron (Fe3+) [cytosol] + H+ [cytosol] + Phosphate [cytosol]
   Genes: k141_41_214 or (k141_101_167 and k141_116_147) or (k141_101_243 and k141_116_147) or (k141_41_214 and k141_50_17)

13. Cuprous Oxidase (Cu+1), EC 1.16.3
   4 Cu+ + 4 H+ + O2 -> 4 Copper + 2 H2O  (periplasm)
   Genes: k141_101_295

14. Copper transport in via permease (no H+)
   Copper [periplasm] -> Copper [cytosol]
   Genes: k141_46_81

15. Copper (Cu+2) ABC transporter (periplasm), EC 3.6.3.4
   ATP [cytosol] + Copper [cytosol] + H2O [cytosol] -> ADP [cytosol] + Copper [periplasm] + H+ [cytosol] + Phosphate [cytosol]
   Genes: k141_134_12 or k141_24_67

16. Cyanide sulfurtransferase (periplasmic), EC 2.8.1.1
   Hydrogen cyanide + Thiosulfate -> H+ + Sulfite + Thiocyanate  (periplasm)
   Genes: k141_37_146 or k141_41_213

17. 23dhbsz3  Fe III import
   2-3-dihydroxybenzoylserine trimer-Fe-III [extracellular space] + H+ [periplasm] -> 2-3-dihydroxybenzoylserine trimer-Fe-III [periplasm] + H+ [cytosol]
   Genes: (k141_23_2 and k141_37_87 and k141_46_117 and k141_46_118) or (k141_37_87 and k141_46_117 and k141_46_118 and k141_70_78)

18. 23dhbsz3 Fe III transport via ABC system periplasm
   ATP [cytosol] + 2-3-dihydroxybenzoylserine trimer-Fe-III [periplasm] + H2O [cytosol] -> ADP [cytosol] + 2-3-dihydroxybenzoylserine trimer-Fe-III [cytosol] + H+ [cytosol] + Phosphate [cytosol]
   Genes: k141_23_11 and k141_23_7 and k141_23_8 and k141_23_9

19. Fe(III)-(2,3-dihydroxybenzoylserine)3 reductase via NADPH
   2 2-3-dihydroxybenzoylserine trimer-Fe-III + NADPH -> 2 2-3-dihydroxybenzoylserine trimer + 2 Fe2+ + 3 H+ + NADP+  (cytosol)
   Genes: k141_46_57

20. 23DHBS polymer hydrolase
   2-3-dihydroxybenzoylserine trimer + H2O -> 2-3-dihydroxybenzoylserine dimer + 2,3-dihydroxybenzoylserine + H+  (cytosol)
   Genes: k141_23_3

21. 23DHBS polymer hydrolase
   2-3-dihydroxybenzoylserine dimer + H2O -> 2 2,3-dihydroxybenzoylserine + H+  (cytosol)
   Genes: k141_23_3

22. Fe3dhbzs3 Fe III reduction and offloading
   FADH2 + 2 2-3-dihydroxybenzoylserine trimer-Fe-III -> 2 2-3-dihydroxybenzoylserine trimer + FAD + 2 Fe2+ + 4 H+  (cytosol)
   Genes: k141_23_3

23. Fe3dhbzs3 Fe III reduction and offloading
   2 2-3-dihydroxybenzoylserine trimer-Fe-III + Reduced FMN -> 2 2-3-dihydroxybenzoylserine trimer + 2 Fe2+ + FMN C17H19N4O9P + 4 H+  (cytosol)
   Genes: k141_23_3

24. Fe3dhbzs3 Fe III reduction and offloading
   2 2-3-dihydroxybenzoylserine trimer-Fe-III + Reduced riboflavin -> 2 2-3-dihydroxybenzoylserine trimer + 2 Fe2+ + 4 H+ + Riboflavin C17H20N4O6  (cytosol)
   Genes: k141_23_3

25. FMNH2-dependent monooxygenase, EC 1.14.14.5
   Reduced FMN + Isethionic acid + O2 -> FMN C17H19N4O9P + Glycolaldehyde + H2O + H+ + Sulfite  (cytosol)
   Genes: k141_32_73

26. FMNH2-dependent monooxygenase (methanesulfonate), EC 1.14.14.34, 1.14.14.5
   Reduced FMN + Methanesulfonate + O2 -> Formaldehyde + FMN C17H19N4O9P + H2O + H+ + Sulfite  (cytosol)
   Genes: k141_32_73

27. FMNH2-dependent monooxygenase (ethanesulfonate)
   Ethanesulfonate + Reduced FMN + O2 -> Acetaldehyde + FMN C17H19N4O9P + H2O + H+ + Sulfite  (cytosol)
   Genes: k141_32_73

28. FMNH2-dependent monooxygenase (butanesulfonate), EC 1.14.14.5
   Butanesulfonate + Reduced FMN + O2 -> Butanal + FMN C17H19N4O9P + H2O + H+ + Sulfite  (cytosol)
   Genes: k141_32_73

29. FMNH2-dependent monooxygenase (sulfoacetate)
   Reduced FMN + O2 + Sulfoacetate -> FMN C17H19N4O9P + Glyoxylate + H2O + H+ + Sulfite  (cytosol)
   Genes: k141_32_73

30. Ferric-dicitrate reductase via nadph
   2 Fe(III)dicitrate + NADPH -> 4 Citrate + 2 Fe2+ + H+ + NADP+  (cytosol)
   Genes: k141_46_57

31. Iron transport from ferric-dicitrate via ABC system (periplasm)
   ATP [cytosol] + Fe(III)dicitrate [periplasm] + H2O [cytosol] -> ADP [cytosol] + 2 Citrate [cytosol] + Iron (Fe3+) [cytosol] + H+ [cytosol] + Phosphate [cytosol]
   Genes: k141_101_323 or (k141_101_323 and k141_101_324 and k141_101_325) or (k141_24_18 and k141_37_29 and k141_37_30) or (k141_133_4 and k141_133_5 and k141_133_6 and k141_133_7)

32. Ferric 2,3-dihydroxybenzoylserine transport via ABC system (periplasm)
   ATP [cytosol] + Ferric 2,3-dihydroxybenzoylserine [periplasm] + H2O [cytosol] -> ADP [cytosol] + Ferric 2,3-dihydroxybenzoylserine [cytosol] + H+ [cytosol] + Phosphate [cytosol]
   Genes: k141_23_11 and k141_23_7 and k141_23_8 and k141_23_9

33. Release of Fe(III) from ferric 2,3-dihydroxybenzoylserine
   Ferric 2,3-dihydroxybenzoylserine -> 2,3-dihydroxybenzoylserine + Iron (Fe3+)  (cytosol)

34. Ferric-dicitrate transport via ABC system (periplasm)
   ATP [cytosol] + Fe(III)hydroxamate [periplasm] + H2O [cytosol] -> ADP [cytosol] + Fe(III)hydroxamate [cytosol] + H+ [cytosol] + Phosphate [cytosol]
   Genes: k141_101_323 and k141_101_324 and k141_101_325

35. Fe(III)hydroxamate reductase
   2 Fe(III)hydroxamate + Reduced FMN -> 2 Fe2+ + 2 Fe(III)hydoxamate, unloaded + FMN C17H19N4O9P + 2 H+  (cytosol)

36. Fe(III)hydroxamate unloaded secretion
   Fe(III)hydoxamate, unloaded [cytosol] + H+ [periplasm] -> Fe(III)hydoxamate, unloaded [periplasm] + H+ [cytosol]

37. Fe(III)hydroxamate unloaded secretion (extracellular)
   Fe(III)hydoxamate, unloaded [periplasm] + H+ [periplasm] -> Fe(III)hydoxamate, unloaded [extracellular space] + H+ [cytosol]

38. Fe-enterobactin transport via ABC system (periplasm), EC 3.6.3.34
   ATP [cytosol] + Fe-enterobactin [periplasm] + H2O [cytosol] -> ADP [cytosol] + Fe-enterobactin [cytosol] + H+ [cytosol] + Phosphate [cytosol]
   Genes: k141_23_11 and k141_23_7 and k141_23_8 and k141_23_9

39. Enterochelin Esterase (Fe containing)
   Fe-enterobactin + 3 H2O -> 3 2,3-dihydroxybenzoylserine + Iron (Fe3+) + 2 H+  (cytosol)
   Genes: k141_23_3

40. Enterochelin Esterase (Fe containing)
   Fe-enterobactin + H2O + H+ -> 2-3-dihydroxybenzoylserine trimer-Fe-III  (cytosol)
   Genes: k141_23_3

41. Fe-enterobactin reduction (Fe(III)-unloading)
   FADH2 + 2 Fe-enterobactin -> 2 Enterochelin + FAD + 2 Fe2+ + 2 H+  (cytosol)
   Genes: k141_23_3

42. Enterochelin Esterase, EC 3.1.1
   Enterochelin + 3 H2O -> 3 2,3-dihydroxybenzoylserine + 2 H+  (cytosol)
   Genes: k141_23_3

43. Enterobactin hydrolase
   Enterochelin + H2O -> 2-3-dihydroxybenzoylserine trimer  (cytosol)
   Genes: k141_23_3

44. Fe-enterobactin reduction (Fe(III)-unloading)
   2 Fe-enterobactin + Reduced FMN -> 2 Enterochelin + 2 Fe2+ + FMN C17H19N4O9P + 2 H+  (cytosol)
   Genes: k141_23_3

45. Fe-enterobactin reduction (Fe(III)-unloading)
   2 Fe-enterobactin + Reduced riboflavin -> 2 Enterochelin + 2 Fe2+ + 2 H+ + Riboflavin C17H20N4O6  (cytosol)
   Genes: k141_23_3

46. Fe-enterobactin reduction via nadph
   2 Fe-enterobactin + NADPH -> 2 Enterochelin + 2 Fe2+ + H+ + NADP+  (cytosol)
   Genes: k141_46_57

47. Enterochelin transport (secretion periplasm)
   Enterochelin [periplasm] + H+ [periplasm] -> Enterochelin [extracellular space] + H+ [cytosol]
   Genes: k141_46_88

48. Ferroxamine transport via ABC system (periplasm)
   ATP [cytosol] + Generic ferrioxamine-Fe-III [periplasm] + H2O [cytosol] -> ADP [cytosol] + Generic ferrioxamine-Fe-III [cytosol] + H+ [cytosol] + Phosphate [cytosol]
   Genes: k141_101_323 or (k141_101_323 and k141_101_324 and k141_101_325) or (k141_24_18 and k141_37_29 and k141_37_30)

49. Ferroxamine reductase
   FADH2 + 2 Generic ferrioxamine-Fe-III -> FAD + 2 Fe2+ + 2 Ferroxamine minus Fe(3) + 2 H+  (cytosol)
   Genes: k141_101_139 or k141_86_7

50. Ferroxamine (minus Fe3) secretion (to periplasm)
   Ferroxamine minus Fe(3) [cytosol] + H+ [periplasm] -> Ferroxamine minus Fe(3) [periplasm] + H+ [cytosol]

51. Ferroxamine (minus Fe3) secretion (to extracellular)
   Ferroxamine minus Fe(3) [periplasm] + H+ [periplasm] -> Ferroxamine minus Fe(3) [extracellular space] + H+ [cytosol]

52. Ferroxamine reductase
   2 Generic ferrioxamine-Fe-III + Reduced FMN -> 2 Fe2+ + 2 Ferroxamine minus Fe(3) + FMN C17H19N4O9P + 2 H+  (cytosol)
   Genes: k141_101_139 or k141_86_7

53. Ferroxamine reductase
   2 Generic ferrioxamine-Fe-III + Reduced riboflavin -> 2 Fe2+ + 2 Ferroxamine minus Fe(3) + 2 H+ + Riboflavin C17H20N4O6  (cytosol)
   Genes: k141_101_139 or k141_86_7

54. Mercury (Hg+2) ABC transporter (periplasm)
   ATP [cytosol] + H2O [cytosol] + Mercury charged 2 [cytosol] -> ADP [cytosol] + H+ [cytosol] + Mercury charged 2 [periplasm] + Phosphate [cytosol]
   Genes: k141_24_67

55. Mercury (Hg+2) transport out via proton antiport (periplasm)
   H+ [periplasm] + Mercury charged 2 [cytosol] -> H+ [cytosol] + Mercury charged 2 [periplasm]
   Genes: k141_73_45

56. Magnesium (+2) transport in via diffusion
   Magnesium [periplasm] -> Magnesium [cytosol]
   Genes: k141_37_168 or k141_86_33

57. Magnesium (Mg+2) ABC transporter (ubtake, periplasm), EC 3.6.3.2
   ATP [cytosol] + H2O [cytosol] + Magnesium [periplasm] -> ADP [cytosol] + H+ [cytosol] + Magnesium [cytosol] + Phosphate [cytosol]
   Genes: k141_101_12 or k141_24_12

58. Molybdate transport via ABC system (periplasm), EC 3.6.3.29
   ATP [cytosol] + H2O [cytosol] + Molybdate [periplasm] -> ADP [cytosol] + H+ [cytosol] + Molybdate [cytosol] + Phosphate [cytosol]
   Genes: k141_23_164 or (k141_23_164 and k141_23_165) or (k141_116_147 and k141_116_148 and k141_116_149) or (k141_23_163 and k141_23_164 and k141_23_165) or (k141_116_147 and k141_116_148 and k141_116_149 and k141_116_150) or (k141_116_147 and k141_116_148 and k141_116_149 and k141_73_48)

59. Nitrious oxide transport (diffusion)
   Nitrous oxide [periplasm] <-> Nitrous oxide [cytosol]
   Genes: none (spontaneous)

60. Sodium proton antiporter (H:NA is 1.5) (periplasm)
   3 H+ [periplasm] + 2 Sodium [cytosol] -> 3 H+ [cytosol] + 2 Sodium [periplasm]
   Genes: k141_37_14

61. Sodium proton antiporter (H:NA is 2) (periplasm)
   2 H+ [periplasm] + Sodium [cytosol] -> 2 H+ [cytosol] + Sodium [periplasm]
   Genes: k141_101_193

62. Sodium transport out via proton antiport (cytoplasm to periplasm)
   H+ [periplasm] + Sodium [cytosol] -> H+ [cytosol] + Sodium [periplasm]
   Genes: k141_134_17 or k141_24_183 or k141_37_21 or k141_37_53 or k141_45_45

63. Ammonia reversible transport (periplasm)
   Ammonium [periplasm] <-> Ammonium [cytosol]
   Genes: k141_134_43 (can also be spontaneous)

64. NO transport (diffusion)
   Nitric oxide [periplasm] <-> Nitric oxide [cytosol]
   Genes: none (spontaneous)

65. O2 transport via diffusion (periplasm)
   O2 [periplasm] <-> O2 [cytosol]
   Genes: none (spontaneous)

66. Phosphate reversible transport via symport (periplasm)
   H+ [periplasm] + Phosphate [periplasm] -> H+ [cytosol] + Phosphate [cytosol]
   Genes: k141_24_39 or k141_46_134

67. Phosphate export via facillated diffusion (periplasm)
   Phosphate [cytosol] -> Phosphate [periplasm]
   Genes: k141_129_9

68. Phosphate transport via ABC system (uptake, periplasm), EC 3.6.3.27
   ATP [cytosol] + H2O [cytosol] + Phosphate [periplasm] -> ADP [cytosol] + H+ [cytosol] + 2 Phosphate [cytosol]
   Genes: (k141_94_33 and k141_94_34 and k141_94_35) or (k141_94_32 and k141_94_33 and k141_94_34 and k141_94_35)

69. Salmochelin S4 Fe III transport via ABC system periplasm
   ATP [cytosol] + H2O [cytosol] + Salmochelin-S4-Fe-III [periplasm] -> ADP [cytosol] + H+ [cytosol] + Phosphate [cytosol] + Salmochelin-S4-Fe-III [cytosol]
   Genes: k141_23_11 and k141_23_7 and k141_23_8 and k141_23_9

70. Salmochelin S4 Fe III reduction Fe III unloading
   FADH2 + 2 Salmochelin-S4-Fe-III -> FAD + 2 Fe2+ + 4 H+ + 2 Salmochelin-S4  (cytosol)

71. Salmochelin S4 transport secretion periplasm
   H+ [periplasm] + Salmochelin-S4 [periplasm] -> H+ [cytosol] + Salmochelin-S4 [extracellular space]

72. Selenite transport via diffusion, cytosol
   Selenite [extracellular space] <-> Selenite [cytosol]

73. Selenatenate transport via ABC system (periplasm)
   ATP [cytosol] + H2O [cytosol] + Selenate [periplasm] -> ADP [cytosol] + H+ [cytosol] + Phosphate [cytosol] + Selenate [cytosol]
   Genes: (k141_116_147 and k141_116_149 and k141_73_48) or (k141_134_126 and k141_134_127 and k141_134_128) or (k141_32_72 and k141_32_74 and k141_32_75) or (k141_116_147 and k141_116_148 and k141_116_149 and k141_116_150) or (k141_116_147 and k141_116_148 and k141_116_149 and k141_73_48)

74. Selenate reductase
   Menaquinol 8 + Selenate -> H2O + Menaquinone 8 + Selenite  (cytosol)
   Genes: k141_46_274 or (k141_41_380 and k141_41_381) or (k141_41_380 and k141_41_381 and k141_41_382 and k141_41_383)

75. Selenate transport via proton symport (periplasm)
   2 H+ [periplasm] + Selenate [periplasm] -> 2 H+ [cytosol] + Selenate [cytosol]
   Genes: k141_116_147 and k141_116_148 and k141_116_149 and k141_116_150

76. Selenite ABC transporter (periplasm)
   ATP [cytosol] + H2O [cytosol] + Selenite [periplasm] -> ADP [cytosol] + H+ [cytosol] + Phosphate [cytosol] + Selenite [cytosol]
   Genes: (k141_116_147 and k141_116_148 and k141_116_149 and k141_116_150) or (k141_116_147 and k141_116_148 and k141_116_149 and k141_73_48)

77. Selenite transport via proton symport (periplasm)
   H+ [periplasm] + Selenite [periplasm] -> H+ [cytosol] + Selenite [cytosol]
   Genes: k141_116_147 and k141_116_148 and k141_116_149 and k141_116_150

78. Sulfate transport in via proton symport (periplasm to cytoplasm)
   H+ [periplasm] + Sulfate [periplasm] -> H+ [cytosol] + Sulfate [cytosol]
   Genes: k141_116_139 or k141_37_42

79. Sulfate transport via ABC system (periplasm), EC 3.6.3.25
   ATP [cytosol] + H2O [cytosol] + Sulfate [periplasm] -> ADP [cytosol] + H+ [cytosol] + Phosphate [cytosol] + Sulfate [cytosol]
   Genes: (k141_116_147 and k141_116_148 and k141_116_149) or (k141_23_163 and k141_23_164 and k141_23_165) or (k141_116_147 and k141_116_148 and k141_116_149 and k141_116_150) or (k141_116_147 and k141_116_148 and k141_116_149 and k141_73_48)

80. Thiosulfate transport via ABC system (periplasm), EC 3.6.3.25
   ATP [cytosol] + H2O [cytosol] + Thiosulfate [periplasm] -> ADP [cytosol] + H+ [cytosol] + Phosphate [cytosol] + Thiosulfate [cytosol]
   Genes: (k141_116_147 and k141_116_148 and k141_116_149) or (k141_116_147 and k141_116_148 and k141_116_149 and k141_116_150) or (k141_116_147 and k141_116_148 and k141_116_149 and k141_73_48)

81. Cadmium (Cd+2) ABC transporter (periplasm), EC 3.6.3.3, 3.6.3.46
   ATP [cytosol] + Cadmium [cytosol] + H2O [cytosol] -> ADP [cytosol] + Cadmium [periplasm] + H+ [cytosol] + Phosphate [cytosol]
   Genes: k141_24_67

82. Cadmium (+2) transport in via permease (no H+)
   Cadmium [periplasm] -> Cadmium [cytosol]
   Genes: k141_46_81

83. Cadmium (Cd+2) transport out via proton antiport (periplasm)
   Cadmium [cytosol] + H+ [periplasm] -> Cadmium [periplasm] + H+ [cytosol]
   Genes: k141_23_152 or k141_73_45

84. Chloride transport out via proton antiport (2:1) (periplasm)
   2 Chloride [cytosol] + H+ [periplasm] -> 2 Chloride [periplasm] + H+ [cytosol]
   Genes: k141_101_327 or k141_41_378

85. Chloride ion transport in via diffusion (periplasm)
   Chloride [periplasm] -> Chloride [cytosol]
   Genes: k141_41_378

86. Cobalt (Co+2) ABC transporter (periplasm)
   ATP [cytosol] + Co2+ [cytosol] + H2O [cytosol] -> ADP [cytosol] + Co2+ [periplasm] + H+ [cytosol] + Phosphate [cytosol]
   Genes: k141_24_67 or (k141_41_288 and k141_46_221)

87. Cobalt transport in via permease (no H+)
   Co2+ [periplasm] -> Co2+ [cytosol]
   Genes: k141_37_168 or k141_46_81 or k141_86_33

88. Cobalt (Co+2) transport out via proton antiport (periplasm)
   Co2+ [cytosol] + H+ [periplasm] -> Co2+ [periplasm] + H+ [cytosol]
   Genes: k141_23_152 or k141_73_45

89. Cobalt II transport via ABC system periplasm I
   ATP [cytosol] + Co2+ [periplasm] + H2O [cytosol] -> ADP [cytosol] + Co2+ [cytosol] + H+ [cytosol] + Phosphate [cytosol]
   Genes: k141_46_221 or k141_70_122 or (k141_41_288 and k141_46_221)

90. Potassium ABC transporter (periplasm), EC 3.6.3.10, 3.6.3.12
   ATP [cytosol] + H2O [cytosol] + Potassium [periplasm] -> ADP [cytosol] + H+ [cytosol] + Potassium [cytosol] + Phosphate [cytosol]
   Genes: (k141_23_100 and k141_23_101 and k141_23_102) or (k141_23_100 and k141_23_101 and k141_23_102 and k141_23_99)

91. Potassium transport out via proton antiport (periplasm)
   H+ [periplasm] + Potassium [cytosol] -> H+ [cytosol] + Potassium [periplasm]
   Genes: k141_101_223 or k141_116_27 or k141_134_17 or k141_24_183 or k141_37_21 or k141_37_53 or k141_45_45

92. Potassium transport in via proton symport (periplasm)
   H+ [periplasm] + Potassium [periplasm] -> H+ [cytosol] + Potassium [cytosol]
   Genes: k141_115_11 or k141_37_85 or k141_94_9 or (k141_115_11 and k141_37_129) or (k141_115_11 and k141_86_2) or (k141_115_11 and k141_37_129 and k141_37_200) or (k141_115_11 and k141_37_129 and k141_86_2)

93. Manganese (Mn+2) transport out via proton antiport (periplasm)
   H+ [periplasm] + Manganese [cytosol] -> H+ [cytosol] + Manganese [periplasm]
   Genes: k141_23_152 or k141_73_45

94. Manganese transport in via permease (no H+)
   Manganese [periplasm] -> Manganese [cytosol]
   Genes: k141_46_81

95. Manganese Mn2 transport via ABC system periplasm, EC 3.6.3.35
   ATP [cytosol] + H2O [cytosol] + Manganese [periplasm] -> ADP [cytosol] + H+ [cytosol] + Manganese [cytosol] + Phosphate [cytosol]
   Genes: k141_41_110 or (k141_41_109 and k141_50_66) or (k141_50_65 and k141_50_66 and k141_50_67) or (k141_50_65 and k141_50_66 and k141_50_67 and k141_50_68)

96. Nickle (Ni+2) ABC transporter (periplasm), EC 3.6.3.24
   ATP [cytosol] + H2O [cytosol] + Nickel [cytosol] -> ADP [cytosol] + H+ [cytosol] + Nickel [periplasm] + Phosphate [cytosol]
   Genes: k141_24_55 or k141_24_56 or k141_24_67

97. Nickel (+2) transport in via permease (no H+)
   Nickel [periplasm] -> Nickel [cytosol]
   Genes: k141_37_168 or k141_86_33

98. Nickle (Ni+2) transport out via proton antiport (periplasm)
   H+ [periplasm] + Nickel [cytosol] -> H+ [cytosol] + Nickel [periplasm]
   Genes: k141_23_152 or k141_73_45

99. Nickel transport via ABC system (uptake, periplasm), EC 3.6.3.24
   ATP [cytosol] + H2O [cytosol] + Nickel [periplasm] -> ADP [cytosol] + H+ [cytosol] + Nickel [cytosol] + Phosphate [cytosol]
   Genes: k141_101_12 or k141_24_59 or (k141_41_288 and k141_46_221) or (k141_24_55 and k141_24_56 and k141_24_57 and k141_24_58 and k141_24_59)

100. Nitrite transport in via proton symport, reversible (periplasm)
   H+ [periplasm] + Nitrite [periplasm] -> H+ [cytosol] + Nitrite [cytosol]
   Genes: k141_116_96 or k141_20_28 or k141_24_166 or k141_37_61

101. Nitrate transport in via nitrite antiport (periplasm)
   Nitrite [cytosol] + Nitrate [periplasm] -> Nitrite [periplasm] + Nitrate [cytosol]
   Genes: k141_20_28 or k141_37_61

102. Zinc (Zn+2) ABC transporter, efflux (periplasm), EC 3.6.3.5
   ATP [cytosol] + H2O [cytosol] + Zinc [cytosol] -> ADP [cytosol] + H+ [cytosol] + Phosphate [cytosol] + Zinc [periplasm]
   Genes: k141_24_67

103. Zinc transport in via permease (no H+)
   Zinc [periplasm] -> Zinc [cytosol]
   Genes: k141_46_81

104. Zinc (Zn+2) transport out via proton antiport (periplasm)
   H+ [periplasm] + Zinc [cytosol] -> H+ [cytosol] + Zinc [periplasm]
   Genes: k141_23_152 or k141_73_45

105. Zinc (Zn+2) transport via ABC system (periplasm), EC 3.6.3.5
   ATP [cytosol] + H2O [cytosol] + Zinc [periplasm] -> ADP [cytosol] + H+ [cytosol] + Phosphate [cytosol] + Zinc [cytosol]
   Genes: k141_41_110 or (k141_41_109 and k141_41_111) or (k141_41_109 and k141_50_66) or (k141_41_109 and k141_41_110 and k141_41_111)

Genes: k141_116_229, k141_128_37, k141_24_26, k141_37_53, k141_109_72, k141_24_67, k141_23_152, k141_73_45, k141_46_81, k141_101_327, k141_41_378, k141_41_288, k141_46_221, k141_37_168, k141_86_33, k141_101_295, k141_134_12, k141_37_146, k141_41_213, k141_70_122, k141_23_11, k141_23_7, k141_23_8, k141_23_9, k141_23_2, k141_37_87, k141_46_117, k141_46_118, k141_70_78, k141_23_3, k141_32_73, k141_24_130, k141_50_65, k141_50_66, k141_50_67, k141_50_68, k141_116_127, k141_46_57, k141_101_323, k141_101_324, k141_101_325, k141_24_18, k141_37_29, k141_37_30, k141_133_4, k141_133_5, k141_133_6, k141_133_7, k141_41_214, k141_101_167, k141_116_147, k141_101_243, k141_50_17, k141_46_88, k141_101_139, k141_86_7, k141_115_45, k141_23_100, k141_23_101, k141_23_102, k141_23_99, k141_115_11, k141_37_85, k141_94_9, k141_37_129, k141_86_2, k141_37_200, k141_101_223, k141_116_27, k141_134_17, k141_24_183, k141_37_21, k141_45_45, k141_101_12, k141_24_12, k141_41_110, k141_41_109, k141_23_164, k141_23_165, k141_116_148, k141_116_149, k141_23_163, k141_116_150, k141_73_48, k141_37_14, k141_101_193, k141_134_43, k141_24_55, k141_24_56, k141_24_59, k141_24_57, k141_24_58, k141_116_96, k141_20_28, k141_24_166, k141_37_61, k141_24_39, k141_46_134, k141_129_9, k141_94_33, k141_94_34, k141_94_35, k141_94_32, k141_46_274, k141_41_380, k141_41_381, k141_41_382, k141_41_383, k141_134_126, k141_134_127, k141_134_128, k141_32_72, k141_32_74, k141_32_75, k141_116_139, k141_37_42, k141_41_111

Subsystem: Inorganic Ion Transport and Metabolism